Lipopolysaccharide Biosynthesis / Recycling in Thioalkalivibrio nitratireducens DSM 14787
Subsystem of KBase model GCF_000321415.2, a genome-scale metabolic model of Thioalkalivibrio nitratireducens DSM 14787. It holds 10 reactions.
The model file names no subsystems; reactions are grouped by the subsystem or pathway that their identifiers have in BiGG, VMH, KEGG or MetaCyc, so a group may be only a fragment of its pathway.

1. LPS heptose kinase I (LPS core synthesis)
   ATP + heptosyl-heptosyl-kdo2-lipidA => ADP + 4 H+ + phospho-heptosyl-heptosyl-kdo2-lipidA  (cytosol)

2. heptosyltransferase III (LPS core synthesis)
   ADP-L-glycero-D-manno-heptose + phospho-heptosyl-heptosyl-kdo2-lipidA => ADP + heptosyl-phospho-heptosyl-heptosyl-kdo2-lipidA  (cytosol)

3. LPS heptose kinase II (LPS core synthesis)
   ATP + heptosyl-phospho-heptosyl-heptosyl-kdo2-lipidA => ADP + H+ + phospho-heptosyl-phospho-heptosyl-heptosyl-kdo2-lipidA  (cytosol)

4. 3-deoxy-D-manno-octulosonic acid transferase III (LPS core biosynthesis)
   CMP-KDO + phospho-heptosyl-phospho-heptosyl-heptosyl-kdo2-lipidA => CMP + H+ + kdo-phospho-heptosyl-phospho-heptosyl-heptosyl-kdo2-lipidA  (cytosol)

5. rhamnosyltransferase I (LPS core biosynthesis)
   4 H+ + dTDP-rhamnose + kdo-phospho-heptosyl-phospho-heptosyl-heptosyl-kdo2-lipidA => dTDP + inner core oligosaccharide lipid A  (cytosol)

6. glucosyltransferase I (LPS core synthesis)
   UDP-glucose + inner core oligosaccharide lipid A => UDP + 4 H+ + glucosyl-inner core oligosaccharide lipid A  (cytosol)

7. galactosyltransferase I (LPS core synthesis)
   UDP-glucose + glucosyl-inner core oligosaccharide lipid A => UDP + galactosyl-glucosyl-inner core oligosaccharide lipid A  (cytosol)

8. glucosyltransferase II (LPS core synthesis)
   UDP-glucose + galactosyl-glucosyl-inner core oligosaccharide lipid A => UDP + glucosyl-galactosyl-glucosyl-inner core oligosaccharide lipid A  (cytosol)

9. glucosyltransferase III (LPS core synthesis)
   UDP-glucose + glucosyl-galactosyl-glucosyl-inner core oligosaccharide lipid A => UDP + glucosyl-glucosyl-galactosyl-glucosyl-inner core oligosaccharide lipid A  (cytosol)

10. heptosyltransferase IV (LPS core synthesis)
   ADP-L-glycero-D-manno-heptose + glucosyl-glucosyl-galactosyl-glucosyl-inner core oligosaccharide lipid A => ADP + core oligosaccharide lipid A  (cytosol)